Valine, leucine and isoleucine biosynthesis in an organism or community that the file does not name
Subsystem of 24_shewanella_putrefaciens_gca_900457045 (hariszaf/metabolic_toy_model), a genome-scale metabolic model of an organism or community that the file does not name. It holds 11 reactions and 11 genes.
The model file names no subsystems; reactions are grouped by the subsystem or pathway that their identifiers have in BiGG, VMH, KEGG or MetaCyc, so a group may be only a fragment of its pathway.

1. acetyl-CoA:3-methyl-2-oxobutanoate C-acetyltransferase (thioester-hydrolysing, carboxymethyl-forming), EC 2.3.3.13, 4.1.3.12
   H2O + Acetyl-CoA + 3-Methyl-2-oxobutanoate -> CoA + H+ + 2-Isopropylmalate  (cytosol)
   Genes: ENSB:866MPkOvH9eBYBl

2. 2-Isopropylmalate hydro-lyase, EC 4.2.1.33
   2-Isopropylmalate <-> H2O + 2-Isopropylmaleate  (cytosol)
   Genes: ENSB:qfR55Pt0zsf4Sun or ENSB:on9Gi8Yp93T_YK9 or (ENSB:qfR55Pt0zsf4Sun and ENSB:on9Gi8Yp93T_YK9)

3. 3-Isopropylmalate hydro-lyase, EC 4.2.1.33
   3-Isopropylmalate <-> H2O + 2-Isopropylmaleate  (cytosol)
   Genes: ENSB:qfR55Pt0zsf4Sun or ENSB:on9Gi8Yp93T_YK9 or (ENSB:qfR55Pt0zsf4Sun and ENSB:on9Gi8Yp93T_YK9)

4. (R)-2,3-Dihydroxy-3-methylpentanoate:NADP+ oxidoreductase (isomerizing), EC 1.1.1.86
   NADP + 2,3-Dihydroxy-3-methylvalerate <-> NADPH + H+ + (R)-3-Hydroxy-3-methyl-2-oxopentanoate  (cytosol)
   Genes: ENSB:nC_Iv6Kd0_KvgRx

5. 3-Isopropylmalate:NAD+ oxidoreductase, EC 1.1.1.85
   NAD + 3-Isopropylmalate <-> NADH + H+ + 2-isopropyl-3-oxosuccinate  (cytosol)
   Genes: ENSB:9W1kjvDJipxEuAl

6. 2-Oxo-4-methyl-3-carboxypentanoate decarboxylation
   H+ + 2-isopropyl-3-oxosuccinate -> CO2 + 4MOP  (cytosol)

7. L-Isoleucine:NAD+ oxidoreductase(deaminating), EC 1.4.1.9
   H2O + NAD + L-Isoleucine <-> NADH + NH3 + H+ + 3MOP  (cytosol)
   Genes: ENSB:pqK1277ysRIGQkE

8. (R)-2,3-Dihydroxy-3-methylpentanoate hydro-lyase, EC 4.2.1.9
   2,3-Dihydroxy-3-methylvalerate -> H2O + 3MOP  (cytosol)
   Genes: ENSB:MQL0PUSkp8w-ptn

9. (2R,3S)-3-methylmalate:NAD+ oxidoreductase, EC 1.1.1.85
   NADH + CO2 + 2-Oxobutyrate <-> NAD + D-erythro-3-Methylmalate  (cytosol)
   Genes: ENSB:9W1kjvDJipxEuAl

10. (R)-2,3-Dihydroxy-3-methylbutanoate:NADP+ oxidoreductase (isomerizing), EC 1.1.1.86
   NADP + 2,3-Dihydroxy-isovalerate <-> NADPH + H+ + 2-Oxo-3-hydroxyisovalerate  (cytosol)
   Genes: ENSB:nC_Iv6Kd0_KvgRx

11. pyruvate:2-oxobutanoate acetaldehydetransferase (decarboxylating), EC 2.2.1.6
   Pyruvate + H+ + 2-Oxobutyrate -> CO2 + 2-Aceto-2-hydroxybutanoate  (cytosol)
   Genes: ENSB:2BrqERcGcRUvDX6 or ENSB:jfBc0V4GqmJmpsR or ENSB:v18edLcC2m8D7Zv or ENSB:L0Pf8BgpvzAnVd8

Genes: ENSB:866MPkOvH9eBYBl, ENSB:nC_Iv6Kd0_KvgRx, ENSB:qfR55Pt0zsf4Sun, ENSB:on9Gi8Yp93T_YK9, ENSB:9W1kjvDJipxEuAl, ENSB:pqK1277ysRIGQkE, ENSB:MQL0PUSkp8w-ptn, ENSB:2BrqERcGcRUvDX6, ENSB:jfBc0V4GqmJmpsR, ENSB:v18edLcC2m8D7Zv, ENSB:L0Pf8BgpvzAnVd8